A KEGG organism pathway
Organism: Trueperella pecoris (Prokaryotes > Bacteria > Actinomycetota > Trueperella)
Derived from the reference map by orthology, which does not show that the pathway is active here.

Reaction sequence 1:
1. Pantothenate => D-4'-Phosphopantothenate. ATP + Pantothenate <=> ADP + D-4'-Phosphopantothenate (R03018, EC 2.7.1.33). Catalysed by type I pantothenate kinase: HLG82_02410.
2. D-4'-Phosphopantothenate => (R)-4'-Phosphopantothenoyl-L-cysteine. CTP + D-4'-Phosphopantothenate + L-Cysteine <=> CMP + Diphosphate + (R)-4'-Phosphopantothenoyl-L-cysteine (R04231, EC 6.3.2.5). Catalysed by phosphopantothenoylcysteine decarboxylase / phosphopantothenate---cysteine ligase: coaBC (HLG82_04920).
3. (R)-4'-Phosphopantothenoyl-L-cysteine => Pantetheine 4'-phosphate. (R)-4'-Phosphopantothenoyl-L-cysteine <=> Pantetheine 4'-phosphate + CO2 (R03269, EC 4.1.1.36). Catalysed by phosphopantothenoylcysteine decarboxylase / phosphopantothenate---cysteine ligase: coaBC.
4. Pantetheine 4'-phosphate => Dephospho-CoA. ATP + Pantetheine 4'-phosphate <=> Diphosphate + Dephospho-CoA (R03035, EC 2.7.7.3). Catalysed by pantetheine-phosphate adenylyltransferase: coaD (HLG82_03470).
5. Dephospho-CoA => CoA. ATP + Dephospho-CoA <=> ADP + CoA (R00130, EC 2.7.1.24). Catalysed by dephospho-CoA kinase: HLG82_04665.

Reaction sequence 2:
1. IMP => N6-(1,2-Dicarboxyethyl)-AMP. GTP + IMP + L-Aspartate <=> GDP + Orthophosphate + N6-(1,2-Dicarboxyethyl)-AMP (R01135, EC 6.3.4.4). Catalysed by adenylosuccinate synthase: HLG82_08605.
2. N6-(1,2-Dicarboxyethyl)-AMP => AMP. N6-(1,2-Dicarboxyethyl)-AMP <=> Fumarate + AMP (R01083, EC 4.3.2.2). Catalysed by adenylosuccinate lyase: purB (HLG82_09115).
3. AMP => ADP. ATP + AMP <=> 2 ADP (R00127, EC 2.7.4.3). Catalysed by adenylate kinase: HLG82_02275.
4. ADP => ATP. ATP + NDP <=> ADP + Nucleoside triphosphate (R00331, EC 2.7.4.6). Catalysed by nucleoside-diphosphate kinase: ndk (HLG82_06400).

Reaction sequence 3:
1. Octanoyl-[acp] => [Lipoyl-carrier protein E2]-N6-octanoyl-L-lysine. Octanoyl-[acp] + Lipoyl-carrier protein E2 <=> [Lipoyl-carrier protein E2]-N6-octanoyl-L-lysine + Acyl-carrier protein (R12427, EC 2.3.1.181). Catalysed by lipoyl(octanoyl) transferase: lipB (HLG82_01660).
2. [Lipoyl-carrier protein E2]-N6-octanoyl-L-lysine => Enzyme N6-(dihydrolipoyl)lysine. [Lipoyl-carrier protein E2]-N6-octanoyl-L-lysine + [Fe-S] cluster scaffold protein carrying a [4Fe-4S]2+ cluster + 2 S-Adenosyl-L-methionine + 2 Reduced [2Fe-2S] ferredoxin + 8 H+ <=> Enzyme N6-(dihydrolipoyl)lysine + [Fe-S] cluster scaffold protein + 2 Hydrogen sulfide + 4 Fe2+ + 2 L-Methionine + 2 5'-Deoxyadenosine + 2 Oxidized [2Fe-2S] ferredoxin (R12423, EC 2.8.1.8). Catalysed by lipoyl synthase: lipA (HLG82_01655).
3. From the substrate of step 1: Octanoyl-[acp] => [Glycine cleavage system H]-N6-octanoyl-L-lysine. Octanoyl-[acp] + Glycine cleavage system H <=> [Glycine cleavage system H]-N6-octanoyl-L-lysine + Acyl-carrier protein (R12428, EC 2.3.1.181). Catalysed by lipoyl(octanoyl) transferase: lipB.
4. [Glycine cleavage system H]-N6-octanoyl-L-lysine => Dihydrolipoylprotein. [Glycine cleavage system H]-N6-octanoyl-L-lysine + [Fe-S] cluster scaffold protein carrying a [4Fe-4S]2+ cluster + 2 S-Adenosyl-L-methionine + 2 Reduced [2Fe-2S] ferredoxin + 8 H+ <=> Dihydrolipoylprotein + [Fe-S] cluster scaffold protein + 2 Hydrogen sulfide + 4 Fe2+ + 2 L-Methionine + 2 5'-Deoxyadenosine + 2 Oxidized [2Fe-2S] ferredoxin (R12424, EC 2.8.1.8). Catalysed by lipoyl synthase: lipA.

Reaction sequence 4 (genes listed for only part of it):
1. Chorismate <=> Isochorismate (R01717, EC 5.4.4.2). Catalysed by menaquinone-specific isochorismate synthase: HLG82_07530.
2. Isochorismate => 2-Succinyl-5-enolpyruvyl-6-hydroxy-3-cyclohexene-1-carboxylate. Isochorismate + 2-Oxoglutarate <=> 2-Succinyl-5-enolpyruvyl-6-hydroxy-3-cyclohexene-1-carboxylate + CO2 (R08165, EC 2.2.1.9). Catalysed by 2-succinyl-5-enolpyruvyl-6-hydroxy-3-cyclohexene-1-carboxylate synthase: HLG82_07540.
3. 2-Succinyl-5-enolpyruvyl-6-hydroxy-3-cyclohexene-1-carboxylate => (1R,6R)-6-Hydroxy-2-succinylcyclohexa-2,4-diene-1-carboxylate. Reaction R08166. No gene is listed for this step.
4. (1R,6R)-6-Hydroxy-2-succinylcyclohexa-2,4-diene-1-carboxylate => 2-Succinylbenzoate. 2-Succinylbenzoate + H2O <=> (1R,6R)-6-Hydroxy-2-succinylcyclohexa-2,4-diene-1-carboxylate (R04031, EC 4.2.1.113). Catalysed by o-succinylbenzoate synthase: HLG82_07545.
5. 2-Succinylbenzoate => 2-Succinylbenzoyl-CoA. ATP + 2-Succinylbenzoate + CoA <=> AMP + Diphosphate + 2-Succinylbenzoyl-CoA (R04030, EC 6.2.1.26). Catalysed by o-succinylbenzoate---CoA ligase: HLG82_07575.
6. 2-Succinylbenzoyl-CoA => 1,4-Dihydroxy-2-naphthoyl-CoA. 2-Succinylbenzoyl-CoA <=> 1,4-Dihydroxy-2-naphthoyl-CoA + H2O (R07263, EC 4.1.3.36). Catalysed by naphthoate synthase: HLG82_07550.
7. 1,4-Dihydroxy-2-naphthoyl-CoA => 1,4-Dihydroxy-2-naphthoate. Reaction R07262. No gene is listed for this step.
8. 1,4-Dihydroxy-2-naphthoate + all-trans-Polyprenyl diphosphate => Demethylmenaquinol. all-trans-Polyprenyl diphosphate + 1,4-Dihydroxy-2-naphthoate <=> Demethylmenaquinol + Diphosphate + CO2 (R10757, EC 2.5.1.74). Catalysed by 1,4-dihydroxy-2-naphthoate polyprenyltransferase: HLG82_07580.
9. Demethylmenaquinol => Menaquinol. Demethylmenaquinol + S-Adenosyl-L-methionine <=> Menaquinol + S-Adenosyl-L-homocysteine (R09736, EC 2.1.1.163). Catalysed by demethylmenaquinone methyltransferase / 2-methoxy-6-polyprenyl-1,4-benzoquinol methylase: HLG82_07525.

Reaction sequence 5:
1. L-Glutamine => Carbamoyl phosphate. 2 ATP + L-Glutamine + HCO3- + H2O <=> 2 ADP + Orthophosphate + L-Glutamate + Carbamoyl phosphate (R00575, EC 6.3.5.5). Catalysed by carbamoyl-phosphate synthase large subunit: carB (HLG82_04940).
2. Carbamoyl phosphate => N-Carbamoyl-L-aspartate. Carbamoyl phosphate + L-Aspartate <=> Orthophosphate + N-Carbamoyl-L-aspartate (R01397, EC 2.1.3.2). Catalysed by aspartate carbamoyltransferase catalytic subunit: HLG82_08785.
3. N-Carbamoyl-L-aspartate => (S)-Dihydroorotate. (S)-Dihydroorotate + H2O <=> N-Carbamoyl-L-aspartate (R01993, EC 3.5.2.3). Catalysed by dihydroorotase: HLG82_08780.
4. (S)-Dihydroorotate => Orotate. (S)-Dihydroorotate + Quinone <=> Orotate + Hydroquinone (R01868, EC 1.3.5.2). Catalysed by dihydroorotate dehydrogenase: HLG82_08755.
5. Orotate + 5-Phospho-alpha-D-ribose 1-diphosphate => Orotidine 5'-phosphate. Orotidine 5'-phosphate + Diphosphate <=> Orotate + 5-Phospho-alpha-D-ribose 1-diphosphate (R01870, EC 2.4.2.10). Catalysed by orotate phosphoribosyltransferase: HLG82_08650, HLG82_08770.
6. Orotidine 5'-phosphate => UMP. Orotidine 5'-phosphate <=> UMP + CO2 (R00965, EC 4.1.1.23). Catalysed by orotidine-5'-phosphate decarboxylase: pyrF (HLG82_08775).

Reaction sequence 6 (genes listed for only part of it):
1. GTP => (8S)-3',8-Cyclo-7,8-dihydroguanosine 5'-triphosphate. GTP + S-Adenosyl-L-methionine + Reduced acceptor <=> (8S)-3',8-Cyclo-7,8-dihydroguanosine 5'-triphosphate + 5'-Deoxyadenosine + L-Methionine + Acceptor (R09394, EC 4.1.99.22). Catalysed by GTP 3',8-cyclase: moaA (HLG82_10385).
2. (8S)-3',8-Cyclo-7,8-dihydroguanosine 5'-triphosphate => Precursor Z. (8S)-3',8-Cyclo-7,8-dihydroguanosine 5'-triphosphate + H2O <=> Precursor Z + Diphosphate (R11372, EC 4.6.1.17). Catalysed by cyclic pyranopterin monophosphate synthase: moaC (HLG82_10375).
3. Precursor Z => Molybdopterin. Precursor Z + 2 Thiocarboxy-[sulfur-carrier protein] <=> Molybdopterin + 2 Sulfur-carrier protein (R09395, EC 2.8.1.12). Catalysed by molybdopterin synthase catalytic subunit: HLG82_10380.
4. Molybdopterin => Adenylated molybdopterin. Reaction R09726. No gene is listed for this step.
5. Adenylated molybdopterin => Molybdoenzyme molybdenum cofactor. Adenylated molybdopterin + Molybdate <=> Molybdoenzyme molybdenum cofactor + AMP + H2O (R09735, EC 2.10.1.1). Catalysed by molybdopterin molybdotransferase: HLG82_00660, HLG82_10370.

Reaction sequence 7 (genes listed for only part of it):
1. UMP <=> UDP. ATP + UMP <=> ADP + UDP (R00158, EC 2.7.4.22). Catalysed by uridylate kinase: HLG82_06240.
2. UDP <=> UTP. ATP + UDP <=> ADP + UTP (R00156, EC 2.7.4.6). Catalysed by nucleoside-diphosphate kinase: ndk.
3. UTP => CTP. Reaction R00571 or R00573. No gene is listed for this step.
4. CTP <=> CDP. ATP + CDP <=> ADP + CTP (R00570, EC 2.7.4.6). Catalysed by nucleoside-diphosphate kinase: ndk.

Reaction sequence 8 (genes listed for only part of it):
1. Tetrahydrofolate => 5,10-Methylenetetrahydrofolate. 5,10-Methylenetetrahydrofolate + Glycine + H2O <=> Tetrahydrofolate + L-Serine (R00945, EC 2.1.2.1). Catalysed by glycine hydroxymethyltransferase: HLG82_02790.
2. 5,10-Methylenetetrahydrofolate <=> 5,10-Methenyltetrahydrofolate. 5,10-Methylenetetrahydrofolate + NADP+ <=> 5,10-Methenyltetrahydrofolate + NADPH (R01220, EC 1.5.1.5). Catalysed by methylenetetrahydrofolate dehydrogenase (NADP+) / methenyltetrahydrofolate cyclohydrolase: HLG82_02795.
3. 5,10-Methenyltetrahydrofolate <=> 10-Formyltetrahydrofolate. 5,10-Methenyltetrahydrofolate + H2O <=> 10-Formyltetrahydrofolate + H+ (R01655, EC 3.5.4.9). Catalysed by methylenetetrahydrofolate dehydrogenase (NADP+) / methenyltetrahydrofolate cyclohydrolase: HLG82_02795.
4. 10-Formyltetrahydrofolate => Tetrahydrofolate. Reaction R00943. No gene is listed for this step.

Reaction sequence 9 (genes listed for only part of it):
1. L-Valine <=> 3-Methyl-2-oxobutanoic acid. L-Valine + 2-Oxoglutarate <=> 3-Methyl-2-oxobutanoic acid + L-Glutamate (R01214, EC 2.6.1.42). Catalysed by branched-chain amino acid aminotransferase: HLG82_06720.
2. 3-Methyl-2-oxobutanoic acid => 2-Dehydropantoate. Reaction R01226. No gene is listed for this step.
3. 2-Dehydropantoate => (R)-Pantoate. Reaction R02472. No gene is listed for this step.
4. New starting compound: L-Aspartate => beta-Alanine. L-Aspartate <=> beta-Alanine + CO2 (R00489, EC 4.1.1.11). Catalysed by aspartate 1-decarboxylase: HLG82_07715.
5. (R)-Pantoate + beta-Alanine => Pantothenate. ATP + (R)-Pantoate + beta-Alanine <=> AMP + Diphosphate + Pantothenate (R02473, EC 6.3.2.1). Catalysed by pantoate--beta-alanine ligase: HLG82_07720.

Further reactions:
L-Glutamate => L-Glutamyl-tRNA(Glu). tRNA(Glu) + L-Glutamate + ATP <=> L-Glutamyl-tRNA(Glu) + Diphosphate + AMP (R05578, EC 6.1.1.17). Catalysed by glutamyl-tRNA synthetase: HLG82_03320, gluQRS (HLG82_08705).
Protoporphyrin => Heme. Protoporphyrin + Fe2+ <=> Heme + 2 H+ (R00310, EC 4.98.1.1). Catalysed by protoporphyrin/coproporphyrin ferrochelatase: hemH (HLG82_09030), hemH (HLG82_09650).
Riboflavin => FMN. ATP + Riboflavin <=> ADP + FMN (R00549, EC 2.7.1.26). Catalysed by riboflavin kinase / FMN adenylyltransferase: HLG82_06115.
FMN => FAD. ATP + FMN <=> Diphosphate + FAD (R00161, EC 2.7.7.2). Catalysed by riboflavin kinase / FMN adenylyltransferase: HLG82_06115.
4-Amino-2-methyl-5-(phosphooxymethyl)pyrimidine => 4-Amino-5-hydroxymethyl-2-methylpyrimidine diphosphate. ATP + 4-Amino-2-methyl-5-(phosphooxymethyl)pyrimidine <=> ADP + 4-Amino-5-hydroxymethyl-2-methylpyrimidine diphosphate (R04509, EC 2.7.4.7). Catalysed by hydroxymethylpyrimidine kinase / phosphomethylpyrimidine kinase / thiamine-phosphate diphosphorylase: HLG82_03055.
4-Amino-5-hydroxymethyl-2-methylpyrimidine diphosphate + 2-(2-Carboxy-4-methylthiazol-5-yl)ethyl phosphate => Thiamin monophosphate. 4-Amino-5-hydroxymethyl-2-methylpyrimidine diphosphate + 2-(2-Carboxy-4-methylthiazol-5-yl)ethyl phosphate <=> Thiamin monophosphate + Diphosphate + CO2 (R10712, EC 2.5.1.3). Catalysed by thiamine-phosphate pyrophosphorylase: HLG82_03070; hydroxymethylpyrimidine kinase / phosphomethylpyrimidine kinase / thiamine-phosphate diphosphorylase: HLG82_03055.
Thiamin monophosphate => Thiamin diphosphate. ATP + Thiamin monophosphate <=> ADP + Thiamin diphosphate (R00617, EC 2.7.4.16). Catalysed by thiamine-monophosphate kinase: thiL (HLG82_03445).
2-Methoxy-6-all-trans-polyprenyl-1,4-benzoquinol => 5-Methoxy-2-methyl-3-(all-trans-polyprenyl)benzene-1,4-diol. S-Adenosyl-L-methionine + 2-Methoxy-6-all-trans-polyprenyl-1,4-benzoquinol <=> S-Adenosyl-L-homocysteine + 5-Methoxy-2-methyl-3-(all-trans-polyprenyl)benzene-1,4-diol (R09737, EC 2.1.1.201). Catalysed by demethylmenaquinone methyltransferase / 2-methoxy-6-polyprenyl-1,4-benzoquinol methylase: HLG82_07525.
Coproporphyrin III => Fe-coproporphyrin III. Fe-coproporphyrin III + 2 H+ <=> Coproporphyrin III + Fe2+ (R11329, EC 4.99.1.9). Catalysed by protoporphyrin/coproporphyrin ferrochelatase: hemH.
Fe-coproporphyrin III => Heme. Fe-coproporphyrin III + 2 Hydrogen peroxide <=> Heme + 2 CO2 + 4 H2O (R11522, EC 1.3.98.5). Catalysed by hydrogen peroxide-dependent heme synthase: HLG82_09645.
Nicotinate D-ribonucleotide => Deamino-NAD+. ATP + Nicotinate D-ribonucleotide <=> Diphosphate + Deamino-NAD+ (R03005, EC 2.7.7.18). Catalysed by nicotinate-nucleotide adenylyltransferase: HLG82_03575.
Deamino-NAD+ => NAD+. ATP + Deamino-NAD+ + Ammonia <=> AMP + Diphosphate + NAD+ (R00189, EC 6.3.1.5). Catalysed by NAD+ synthase: nadE (HLG82_03210).
D-Fructose 6-phosphate => D-Mannose 6-phosphate. D-Mannose 6-phosphate <=> D-Fructose 6-phosphate (R00772, EC 5.3.1.8). Catalysed by mannose-6-phosphate isomerase: manA (HLG82_00605).
7,8-Dihydroneopterin => 6-(Hydroxymethyl)-7,8-dihydropterin. 7,8-Dihydroneopterin <=> Glycolaldehyde + 6-(Hydroxymethyl)-7,8-dihydropterin (R03504, EC 4.1.2.25). Catalysed by dihydroneopterin aldolase / 2-amino-4-hydroxy-6-hydroxymethyldihydropteridine diphosphokinase: folK (HLG82_07785).
6-(Hydroxymethyl)-7,8-dihydropterin => Dihydropteroate. 6-(Hydroxymethyl)-7,8-dihydropterin + 4-Aminobenzoate <=> Dihydropteroate + H2O (R03066, EC 2.5.1.15). Catalysed by dihydropteroate synthase: folP (HLG82_07790).
6-Hydroxymethyl-7,8-dihydropterin diphosphate => Dihydropteroate. 6-Hydroxymethyl-7,8-dihydropterin diphosphate + 4-Aminobenzoate <=> Diphosphate + Dihydropteroate (R03067, EC 2.5.1.15). Catalysed by dihydropteroate synthase: folP.
Dihydropteroate => Dihydrofolate. ATP + Dihydropteroate + L-Glutamate <=> ADP + Orthophosphate + Dihydrofolate (R02237, EC 6.3.2.12, 6.3.2.17). Catalysed by dihydrofolate synthase / folylpolyglutamate synthase: HLG82_06410.
Dihydrofolate <=> Tetrahydrofolate. Tetrahydrofolate + NAD+ <=> Dihydrofolate + NADH + H+ (R00936, EC 1.5.1.3). Catalysed by dihydrofolate reductase: HLG82_06910.
Dihydrofolate <=> Tetrahydrofolate. Tetrahydrofolate + NADP+ <=> Dihydrofolate + NADPH + H+ (R00939, EC 1.5.1.3). Catalysed by dihydrofolate reductase: HLG82_06910.
beta-D-Glucuronoside => D-Glucuronate. H2O + beta-D-Glucuronoside <=> D-Glucuronate + Alcohol (R01478, EC 3.2.1.31). Catalysed by beta-glucuronidase: uidA (HLG82_03735).
2-Oxo-3-hydroxy-4-phosphobutanoate <=> O-Phospho-4-hydroxy-L-threonine. O-Phospho-4-hydroxy-L-threonine + 2-Oxoglutarate <=> 2-Oxo-3-hydroxy-4-phosphobutanoate + L-Glutamate (R05085, EC 2.6.1.52). Catalysed by phosphoserine aminotransferase: HLG82_00615.
D-Ribose 5-phosphate + D-Glyceraldehyde 3-phosphate + L-Glutamine => Pyridoxal phosphate. D-Ribose 5-phosphate + D-Glyceraldehyde 3-phosphate + L-Glutamine <=> Pyridoxal phosphate + L-Glutamate + 3 H2O + Orthophosphate (R10089, EC 4.3.3.6). Catalysed by pyridoxal 5'-phosphate synthase pdxS subunit: pdxS (HLG82_03775); pyridoxal 5'-phosphate synthase pdxT subunit: pdxT (HLG82_03780).
GTP => 7,8-Dihydroneopterin 3'-triphosphate. GTP + H2O <=> 7,8-Dihydroneopterin 3'-triphosphate + Formate (R00424, EC 3.5.4.16). Catalysed by GTP cyclohydrolase IA: folE (HLG82_07795).
4-Methyl-5-(2-phosphooxyethyl)thiazole + 4-Amino-5-hydroxymethyl-2-methylpyrimidine diphosphate => Thiamin monophosphate. 4-Amino-5-hydroxymethyl-2-methylpyrimidine diphosphate + 4-Methyl-5-(2-phosphooxyethyl)thiazole <=> Diphosphate + Thiamin monophosphate (R03223, EC 2.5.1.3). Catalysed by thiamine-phosphate pyrophosphorylase: HLG82_03070; hydroxymethylpyrimidine kinase / phosphomethylpyrimidine kinase / thiamine-phosphate diphosphorylase: HLG82_03055.
NAD+ => NADP+. ATP + NAD+ <=> ADP + NADP+ (R00104, EC 2.7.1.23). Catalysed by NAD+ kinase: HLG82_04330.
Dihydrofolate <=> Folate. Dihydrofolate + NAD+ <=> Folate + NADH + H+ (R02235, EC 1.5.1.3). Catalysed by dihydrofolate reductase: HLG82_06910.
Folate => Tetrahydrofolate. Tetrahydrofolate + 2 NAD+ <=> Folate + 2 NADH + 2 H+ (R00937, EC 1.5.1.3). Catalysed by dihydrofolate reductase: HLG82_06910.
Tetrahydrofolate <=> THF-L-glutamate. ATP + Tetrahydrofolate + L-Glutamate <=> ADP + Orthophosphate + THF-L-glutamate (R00942, EC 6.3.2.17). Catalysed by dihydrofolate synthase / folylpolyglutamate synthase: HLG82_06410.
Folate => Tetrahydrofolate. Tetrahydrofolate + 2 NADP+ <=> Folate + 2 NADPH + 2 H+ (R00940, EC 1.5.1.3). Catalysed by dihydrofolate reductase: HLG82_06910.
Dihydrofolate <=> Folate. Dihydrofolate + NADP+ <=> Folate + NADPH + H+ (R02236, EC 1.5.1.3). Catalysed by dihydrofolate reductase: HLG82_06910.
4-Amino-5-hydroxymethyl-2-methylpyrimidine => 4-Amino-2-methyl-5-(phosphooxymethyl)pyrimidine. ATP + 4-Amino-5-hydroxymethyl-2-methylpyrimidine <=> ADP + 4-Amino-2-methyl-5-(phosphooxymethyl)pyrimidine (R03471, EC 2.7.1.49). Catalysed by hydroxymethylpyrimidine kinase / phosphomethylpyrimidine kinase / thiamine-phosphate diphosphorylase: HLG82_03055.
5-(2-Hydroxyethyl)-4-methylthiazole => 4-Methyl-5-(2-phosphooxyethyl)thiazole. ATP + 5-(2-Hydroxyethyl)-4-methylthiazole <=> ADP + 4-Methyl-5-(2-phosphooxyethyl)thiazole (R04448, EC 2.7.1.50). Catalysed by hydroxyethylthiazole kinase: thiM (HLG82_03065).
Enzyme N6-(dihydrolipoyl)lysine <=> Enzyme N6-(lipoyl)lysine. Enzyme N6-(dihydrolipoyl)lysine + NAD+ <=> Enzyme N6-(lipoyl)lysine + NADH + H+ (R07618, EC 1.8.1.4). Catalysed by dihydrolipoyl dehydrogenase: lpdA (HLG82_05445).
Pyridoxal <=> Pyridoxal phosphate. ATP + Pyridoxal <=> ADP + Pyridoxal phosphate (R00174, EC 2.7.1.35). Catalysed by pyridoxine kinase: thiD (HLG82_09995).
L-Methionine => S-Adenosyl-L-methionine. Orthophosphate + Diphosphate + S-Adenosyl-L-methionine <=> ATP + L-Methionine + H2O (R00177, EC 2.5.1.6). Catalysed by S-adenosylmethionine synthetase: HLG82_04915, HLG82_08030.
Nicotinamide => Nicotinate. Nicotinamide + H2O <=> Nicotinate + Ammonia (R01268, EC 3.5.1.19). Catalysed by nicotinamidase/pyrazinamidase: HLG82_01025.
Nicotinate => Nicotinate D-ribonucleotide. Nicotinate D-ribonucleotide + Diphosphate + ADP + Orthophosphate <=> Nicotinate + 5-Phospho-alpha-D-ribose 1-diphosphate + ATP + H2O + H+ (R01724, EC 6.3.4.21). Catalysed by nicotinate phosphoribosyltransferase: HLG82_03250.
Pyridoxine <=> Pyridoxine phosphate. ATP + Pyridoxine <=> ADP + Pyridoxine phosphate (R01909, EC 2.7.1.35). Catalysed by pyridoxine kinase: thiD.
7,8-Dihydrobiopterin => Tetrahydrobiopterin. Tetrahydrobiopterin + NADP+ <=> 7,8-Dihydrobiopterin + NADPH + H+ (R11765, EC 1.5.1.3). Catalysed by dihydrofolate reductase: HLG82_06910.
THF-polyglutamate <=> THF-polyglutamate. ATP + THF-polyglutamate(n) + L-Glutamate <=> ADP + Orthophosphate + THF-polyglutamate(n+1) (R04241, EC 6.3.2.17). Catalysed by dihydrofolate synthase / folylpolyglutamate synthase: HLG82_06410.

The pathway described above: Biosynthesis of cofactors - Trueperella pecoris
KEGG pathway tpec01240
Class: Pathway map

Modules complete in this genome:
Adenine ribonucleotide biosynthesis, IMP => ADP,ATP (M00049)
Coenzyme A biosynthesis, pantothenate => CoA (M00120)
Lipoic acid biosynthesis, plants and bacteria, octanoyl-ACP => dihydrolipoyl-E2/H (M00881)
Pyridoxal phosphate biosynthesis, R5P + glyceraldehyde-3P + glutamine => pyridoxal-P (M00916)
